# Cardiolipin Biosynthesis CL(14:0/20:3(11Z,14Z,17Z)/20:2(11Z,14Z)/18:2(9Z,12Z)) (SMP0201961)

Organism: Homo sapiens
Category: Metabolic

## Summary
Cardiolipin (CL) is an important component of the inner mitochondrial membrane where it constitutes about 20% of the total lipid composition. It is essential for the optimal function of numerous enzymes that are involved in mitochondrial energy metabolism (Wikipedia). Cardiolipin biosynthesis occurs mainly in the mitochondria, but there also exists an alternative synthesis route for CDP-diacylglycerol that takes place in the endoplasmic reticulum. This second route may supplement this pathway. All membrane-localized enzymes are coloured dark green in the image. First, dihydroxyacetone phosphate (or glycerone phosphate) from glycolysis is used by the cytosolic enzyme glycerol-3-phosphate dehydrogenase [NAD(+)] to synthesize sn-glycerol 3-phosphate. Second, the mitochondrial outer membrane enzyme glycerol-3-phosphate acyltransferase esterifies an acyl-group to the sn-1 position of sn-glycerol 3-phosphate to form 1-acyl-sn-glycerol 3-phosphate (lysophosphatidic acid or LPA). Third, the enzyme 1-acyl-sn-glycerol-3-phosphate acyltransferase converts LPA into phosphatidic acid (PA or 1,2-diacyl-sn-glycerol 3-phosphate) by esterifying an acyl-group to the sn-2 position of the glycerol backbone. PA is then transferred to the inner mitochondrial membrane to continue cardiolipin synthesis. Fourth, magnesium-dependent phosphatidate cytidylyltransferase catalyzes the conversion of PA into CDP-diacylglycerol. Fifth, CDP-diacylglycerol--glycerol-3-phosphate 3-phosphatidyltransferase synthesizes phosphatidylglycerophosphate (PGP). Sixth, phosphatidylglycerophosphatase and protein-tyrosine phosphatase dephosphorylates PGP to form phosphatidylglycerol (PG). Last, cardiolipin synthase catalyzes the synthesis of cardiolipin by transferring a phosphatidyl group from a second CDP-diacylglycerol to PG. It requires a divalent metal cation cofactor.

## Reactions among these elements
1. Dihydroxyacetone phosphate + NADH => Glycerol 3-phosphate + NAD; enzyme: Glycerol-3-phosphate dehydrogenase [NAD(+)], cytoplasmic (GPD1)
2. Tetradecanoyl-CoA  + Glycerol 3-phosphate => Coenzyme A + LysoPA(14:0/0:0); enzyme: Glycerol-3-phosphate acyltransferase (GPAM), glycerol-3-phosphate acyltransferase

## Proteins
Glycerol-3-phosphate dehydrogenase [NAD(+)], cytoplasmic (GPD1, P21695); 1-Acyl-sn-glycerol-3-phosphate acyltransferase epsilon (AGPAT5, Q9NUQ2); Phosphatidate cytidylyltransferase 2 (CDS2, O95674); CDP-diacylglycerol--glycerol-3-phosphate 3-phosphatidyltransferase, mitochondrial (PGS1, Q32NB8); Phosphatidylglycerophosphatase and protein-tyrosine phosphatase 1 (PTPMT1, Q8WUK0); Cardiolipin synthase (CRLS1, Q9UJA2); Glycerol-3-phosphate acyltransferase

## Genes in the diagram
GPAM

## Metabolites
CDP-DG(20:2(11Z,14Z)/18:2(9Z,12Z)); Coenzyme A; Cytidine monophosphate; Cytidine triphosphate; Dihydroxyacetone phosphate; Eicosatrienoyl-CoA; Glycerol 3-phosphate; Hydrogen Ion; LysoPA(14:0/0:0); NAD; NADH; PG(16:0/16:0); Phosphate; Pyrophosphate; Tetradecanoyl-CoA ; Water

## References
PMID 16678169, PMID 21173190, PMID 22409430, PMID 18238778, PMID 16460752, PMID 24549054, PMID 7772607, PMID 14702039, PMID 17974005